Nucleotide Metabolism in an organism or community that the file does not name
Subsystem of SRR9206313.asm1 (Gibbons-Lab/2021_microbiome_course_data), a genome-scale metabolic model of an organism or community that the file does not name. It holds 47 reactions and 19 genes.
The model file names no subsystems; reactions are grouped by the subsystem or pathway that their identifiers have in BiGG, VMH, KEGG or MetaCyc, so a group may be only a fragment of its pathway.

1. Adenylate kinase (Inorganic triphosphate), EC 2.7.4.3
   AMP + Inorganic triphosphate ⇌ ADP + Diphosphate  (cytosol)
   Genes: k141_83_64

2. Adenylate kinase (Inorganic triphosphate)
   AMP + Inorganic triphosphate ⇌ ADP + Diphosphate  (cytosol)
   Genes: k141_83_64

3. NCAIR synthetase and NCAIR mutase
   5-amino-1-(5-phospho-D-ribosyl)imidazole + ATP + Bicarbonate → 5-amino-1-(5-phospho-D-ribosyl)imidazole-4-carboxylate + ADP + H+ + Phosphate  (cytosol)
   Genes: k141_112_3

4. Aspartate carbamoyltransferase
   L-Aspartate + Carbamoyl phosphate → N-Carbamoyl-L-aspartate + H+ + Phosphate  (cytosol)
   Genes: k141_119_66

5. ATP pyridoxal 5'-phosphotransferase
   ATP + Pyridoxamine → ADP + Pyridoxamine 5'-phosphate + H+  (cytosol)
   Genes: k141_96_32

6. DTTP cytidine 5'-phosphotransferase
   Cytidine + DTTP ⇌ CMP + DTDP + H+  (cytosol)
   Genes: k141_99_80

7. CMP deaminase, EC 3.5.4.12
   CMP + H2O + H+ → Ammonium + UMP  (cytosol)
   Genes: k141_126_77 or k141_32_38

8. CTP synthase  NH3, EC 6.3.4.2
   ATP + Ammonium + UTP → ADP + CTP + 2 H+ + Phosphate  (cytosol)
   Genes: k141_60_66

9. Cytidine kinase (ATP)
   ATP + Cytidine → ADP + CMP + H+  (cytosol)
   Genes: k141_99_80

10. Cytidine kinase (GTP)
   Cytidine + GTP → CMP + GDP + H+  (cytosol)
   Genes: k141_99_80

11. Cytidylate kinase (dCMP,dGTP)
   Cytidine + DGTP ⇌ CMP + DGDP + H+  (cytosol)
   Genes: k141_99_80

12. DATP cytidine 5'-phosphotransferase
   Cytidine + DATP → CMP + DADP + H+  (cytosol)
   Genes: k141_99_80

13. DATP uridine 5'-phosphotransferase
   DATP + Uridine → DADP + UMP + H+  (cytosol)
   Genes: k141_99_80

14. DCTP cytidine 5'-phosphotransferase
   Cytidine + DCTP → CMP + DCDP + H+  (cytosol)
   Genes: k141_99_80

15. DGTP uridine 5'-phosphotransferase
   DGTP + Uridine → DGDP + UMP + H+  (cytosol)
   Genes: k141_99_80

16. Dihydoorotic acid dehydrogenase NAD
   (S)-Dihydroorotate + Nicotinamide adenine dinucleotide → H+ + Nicotinamide adenine dinucleotide - reduced + Orotate  (cytosol)
   Genes: k141_96_444 or (k141_96_347 and k141_96_348)

17. Deoxyribokinase
   ATP + Deoxyribose → 2-Deoxy-D-ribose 5-phosphate + ADP + H+  (cytosol)
   Genes: k141_104_44

18. DTTP uridine 5'-phosphotransferase
   DTTP + Uridine → DTDP + UMP + H+  (cytosol)
   Genes: k141_99_80

19. DUTP cytidine 5'-phosphotransferase
   Cytidine + DUTP → CMP + DUDP + H+  (cytosol)
   Genes: k141_99_80

20. DUTP uridine 5'-phosphotransferase
   DUTP + Uridine → DUDP + UMP + H+  (cytosol)
   Genes: k141_99_80

21. Glutamyl-tRNA synthetase
   ATP + L-Glutamate + TRNA (Glu) → AMP + L-Glutamyl-tRNA(Glu) + Diphosphate  (cytosol)
   Genes: k141_50_15

22. 5-Methylcytosine aminohydrolase, EC 3.5.4.1
   5-Methylcytosine + H2O + H+ → Ammonium + Thymine  (cytosol)
   Genes: k141_110_76

23. Nucleoside triphosphate pyrophosphorylase (ditp)
   DITP(4-) + H2O → DIMP C10H12N4O7P + Diphosphate + H+  (cytosol)
   Genes: k141_91_39

24. Nucleoside triphosphate pyrophosphorylase (xtp)
   H2O + XTP → Diphosphate + Xanthosine 5'-phosphate + H+  (cytosol)
   Genes: k141_91_39

25. Nucleoside triphosphate pyrophosphorylase (dgtp)
   DGTP + H2O → DGMP + Diphosphate + H+  (cytosol)
   Genes: k141_91_39

26. Nucleoside triphosphate pyrophosphorylase (gtp)
   GTP + H2O → GMP + Diphosphate + H+  (cytosol)
   Genes: k141_91_39

27. Nucleoside triphosphate pyrophosphorylase (utp)
   H2O + UTP → Diphosphate + UMP + H+  (cytosol)
   Genes: k141_91_39

28. Nucleoside triphosphate pyrophosphorylase (itp)
   H2O + ITP → IMP + Diphosphate + H+  (cytosol)
   Genes: k141_91_39

29. Purine-nucleoside phosphorylase (Adenosine)
   Adenosine + Phosphate ⇌ Adenine + Alpha-D-Ribose 1-phosphate  (cytosol)
   Genes: k141_107_170

30. Purine-nucleoside phosphorylase (Deoxyadenosine)
   Deoxyadenosine + Phosphate ⇌ 2-Deoxy-D-ribose 1-phosphate + Adenine  (cytosol)
   Genes: k141_107_170

31. Deoxyuridine phosphorylase
   Deoxyuridine + Phosphate ⇌ 2-Deoxy-D-ribose 1-phosphate + Uracil  (cytosol)
   Genes: k141_107_170

32. Purine-nucleoside phosphorylase (Deoxyguanosine)
   Deoxyguanosine + Phosphate ⇌ 2-Deoxy-D-ribose 1-phosphate + Guanine  (cytosol)
   Genes: k141_107_170

33. Purine-nucleoside phosphorylase (Deoxyinosine)
   Deoxyinosine + Phosphate ⇌ 2-Deoxy-D-ribose 1-phosphate + Hypoxanthine  (cytosol)
   Genes: k141_107_170

34. Purine-nucleoside phosphorylase (Inosine)
   Inosine + Phosphate ⇌ Hypoxanthine + Alpha-D-Ribose 1-phosphate  (cytosol)
   Genes: k141_107_170

35. Purine-nucleoside phosphorylase (Xanthosine)
   Phosphate + Xanthosine ⇌ Alpha-D-Ribose 1-phosphate + Xanthine  (cytosol)
   Genes: k141_107_170

36. Pyrimidine-nucleoside phosphorylase (cytosine)
   Cytidine + Phosphate ⇌ Cytosine + Alpha-D-Ribose 1-phosphate  (cytosol)

37. Purine-nucleoside phosphorylase (Guanosine)
   Guanosine + Phosphate → Guanine + Alpha-D-Ribose 1-phosphate  (cytosol)
   Genes: k141_107_170

38. Thymidine kinase (ATP:thymidine)
   ATP + Thymidine → ADP + DTMP + H+  (cytosol)
   Genes: k141_35_85

39. UTP cytidine 5'-phosphotransferase
   Cytidine + UTP → CMP + UDP + H+  (cytosol)
   Genes: k141_99_80

40. DCTP uridine 5'-phosphotransferase
   DCTP + Uridine → DCDP + UMP + H+  (cytosol)
   Genes: k141_99_80

41. UTP uridine 5'-phosphotransferase
   Uridine + UTP → UDP + UMP + H+  (cytosol)
   Genes: k141_99_80

42. Uridine kinase (ATP:Uridine)
   ATP + Uridine → ADP + UMP + H+  (cytosol)
   Genes: k141_99_80

43. Uridine kinase (GTP:Uridine)
   GTP + Uridine → GDP + UMP + H+  (cytosol)
   Genes: k141_99_80

44. Uridine kinase (ITP:Uridine)
   ITP + Uridine → IDP + UMP + H+  (cytosol)
   Genes: k141_99_80

45. ITP cytidine 5'-phosphotransferase
   Cytidine + ITP → CMP + IDP + H+  (cytosol)
   Genes: k141_135_33

46. Deoxyuridine kinase (ATP:Deoxyuridine)
   ATP + Deoxyuridine → ADP + DUMP + H+  (cytosol)
   Genes: k141_35_85

47. 5'-nucleotidase (dUMP)
   DUMP + H2O → Deoxyuridine + Phosphate  (cytosol)
   Genes: k141_111_13 or k141_35_85